Thiamine metabolism in Acidithiobacillus ferrooxidans (strain ATCC 53993)
Subsystem of Path2Models BMID000000140421, a genome-scale metabolic model of Acidithiobacillus ferrooxidans (strain ATCC 53993). It holds 11 reactions and 14 genes.
The model assigns no subsystems; reactions are grouped by the KEGG pathway of their KEGG reaction, so a group may be only a fragment of its pathway. Arrows are two-way because the pipeline did not curate directions.

1. glycine oxidase (MNXR17317_i), EC 1.4.3.19
   2-iminoacetate ⇌ glycine  (intracellular)
   Genes: Lferr_1624

2. L-cysteine:[ThiI] sulfurtransferase (MNXR48815_i), EC 2.8.1.7
   L-cysteine zwitterion + [Enzyme]-cysteine ⇌ L-alanine zwitterion + [Enzyme]-S-sulfanylcysteine  (intracellular)
   Genes: Lferr_0188 or Lferr_0822 or Lferr_1225 or Lferr_1253

3. ATP:4-amino-2-methyl-5-phosphomethylpyrimidine phosphotransferase (MNXR55840_i), EC 2.7.4.7
   2-Methyl-4-amino-5-hydroxymethylpyrimidine diphosphate + ADP ⇌ ATP + 4-amino-2-methyl-5-phosphonatomethylpyrimidine(2-)  (intracellular)
   Genes: Lferr_2903 or MetaCyc_GHE0_2958_MONOMER

4. ATP:4-amino-5-hydroxymethyl-2-methylpyrimidine 5-phosphotransferase (MNXR2985_i), EC 2.7.1.49
   H(+) + ADP + 4-amino-2-methyl-5-phosphonatomethylpyrimidine(2-) ⇌ ATP + 4-amino-5-hydroxymethyl-2-methylpyrimidine  (intracellular)
   Genes: Lferr_2903 or MetaCyc_GHE0_2958_MONOMER

5. R03472 (MNXR15334_i)
   4-amino-5-hydroxymethyl-2-methylpyrimidine ⇌ 5-amino-1-(5-phosphonato-D-ribosyl)imidazol-3-ium  (intracellular)
   Genes: Lferr_1064

6. 2-methyl-4-amino-5-hydroxymethylpyrimidine-diphosphate:4-methyl-5-(2-phosphoethyl)-thiazole 2-methyl-4-aminopyridine-5-methenyltransferase (MNXR55960_i), EC 2.5.1.3
   H(+) + 2-Methyl-4-amino-5-hydroxymethylpyrimidine diphosphate + 4-methyl-5-(2-phosphonatooxyethyl)thiazole(2-) ⇌ diphosphate(3-) + thiamine(1+) monophosphate(2-)  (intracellular)
   Genes: Lferr_2902 or MetaCyc_GHE0_2957_MONOMER

7. ATP:thiamin-phosphate phosphotransferase (MNXR55959_i), EC 2.7.4.16
   ATP + thiamine(1+) monophosphate(2-) ⇌ ADP + Thiamine diphosphate  (intracellular)
   Genes: Lferr_1047 or MetaCyc_GHE0_1069_MONOMER

8. Thiamin diphosphate phosphohydrolase (MNXR55934_i), EC 3.6.1.15
   H2O + Thiamine diphosphate ⇌ H(+) + thiamine(1+) monophosphate(2-) + phosphate  (intracellular)
   Genes: Lferr_1047

9. 1-Deoxy-D-xylulose-5-phosphate pyruvate-lyase (carboxylating) (MNXR1819_i), EC 2.2.1.7
   H(+) + pyruvate + D-glyceraldehyde 3-phosphate ⇌ CO(2) + 1-deoxy-D-xylulose 5-phosphate(2-)  (intracellular)
   Genes: Lferr_1642 or MetaCyc_GHE0_1673_MONOMER

10. 2-(2-carboxy-4-methylthiazol-5-yl)ethyl phosphate isomerase (MNXR19154_i), EC 5.3.99.10
   2-(2-carboxy-4-methylthiazol-5-yl)ethyl phosphate ⇌ (R,Z)- 2-(2-carboxy-4-methylthiazol-5(2H)-ylidene)ethyl phosphate  (intracellular)

11. ATP:4-methyl-5-(2-hydroxyethyl)-thiazole 2-phosphotransferase (MNXR2946_i), EC 2.7.1.50
   H(+) + ADP + 4-methyl-5-(2-phosphonatooxyethyl)thiazole(2-) ⇌ ATP + 5-(2-hydroxyethyl)-4-methylthiazole  (intracellular)
   Genes: MetaCyc_GHE0_2957_MONOMER